One subsystem of KBase model GCF_000304735.1, a genome-scale metabolic model of Borreliella afzelii HLJ01: 4 reactions.
The model file names no subsystems; reactions are grouped by the subsystem or pathway that their identifiers have in BiGG, VMH, KEGG or MetaCyc, so a group may be only a fragment of its pathway.

reaction | equation | compartment | EC | gene rule | PMID
4,5-Dihydro-4-oxo-5-imidazolepropanoate hydro-lyase | H+ + 4-Imidazolone-5-propanoate → H2O + Urocanate | cytosol | 4.2.1.49 | - | -
L-histidine ammonia-lyase (urocanate-forming) | NH3 + Urocanate → L-Histidine | cytosol | 4.3.1.3 | - | -
N-carbamyl-L-glutamate amidohydrolase | CO2 + NH3 + L-Glutamate → H2O + 2 H+ + N-Carbamyl-L-glutamate | cytosol | 3.5.1.87 | - | -
rxn03329 | H+ + N-Carbamyl-L-glutamate → H2O + Hydantoin-propionate | cytosol | - | - | -

Subsystem: Histidine metabolism